One subsystem of Lactobacillus parabuchneri strain FAM23279 (Tjmoutinho/Lactobacillus), a genome-scale metabolic model of Lentilactobacillus parabuchneri: 11 reactions and 10 genes.
The model file names no subsystems; reactions are grouped by the subsystem or pathway that their identifiers have in BiGG, VMH, KEGG or MetaCyc, so a group may be only a fragment of its pathway.

- CoA + apo-ACP ⇌ Adenosine 3-5-bisphosphate + ACP in the cytosol. CoA:apo-[acyl-carrier-protein] pantetheinephosphotransferase (EC 2.7.8.-, 2.7.8.7), encoded by 152331_._31_._peg_._1467.
- ATP + PAN ⇌ ADP + H+ + 4-phosphopantothenate in the cytosol. ATP:pantothenate 4'-phosphotransferase (EC 2.7.1.33), encoded by 152331_._31_._peg_._1532 or 152331_._31_._peg_._1532.
- CTP + L-Cysteine + 4-phosphopantothenate → PPi + CMP + 2 H+ + (R)-4'-Phosphopantothenoyl-L-cysteine in the cytosol. (R)-4'-Phosphopantothenate:L-cysteine ligase (EC 6.3.2.5), encoded by 152331_._31_._peg_._2122.
- ATP + N-Pantothenoylcysteine ⇌ ADP + H+ + (R)-4'-Phosphopantothenoyl-L-cysteine in the cytosol. ATP:pantothenate 4'-phosphotransferase (EC 2.7.1.33), encoded by 152331_._31_._peg_._1532.
- H+ + (R)-4'-Phosphopantothenoyl-L-cysteine → CO2 + Phosphopantetheine in the cytosol. N-[(R)-4'-Phosphopantothenoyl]-L-cysteine carboxy-lyase (EC 4.1.1.36), encoded by 152331_._31_._peg_._2122 and 152331_._31_._peg_._2122.
- ATP + Phosphopantetheine ⇌ PPi + Dephospho-CoA in the cytosol. ATP:pantetheine-4'-phosphate adenylyltransferase (EC 2.7.7.3), encoded by 152331_._31_._peg_._205.
- ATP + Dephospho-CoA → ADP + CoA + H+ in the cytosol. ATP:dephospho-CoA 3'-phosphotransferase (EC 2.7.1.24), encoded by 152331_._31_._peg_._2053.
- ATP + Pantetheine ⇌ ADP + H+ + Phosphopantetheine in the cytosol. ATP:pantothenate 4'-phosphotransferase (EC 2.7.1.33, 2.7.1.34), encoded by 152331_._31_._peg_._1532.
- ATP + L-Cysteine + 4-phosphopantothenate → PPi + AMP + 2 H+ + (R)-4'-Phosphopantothenoyl-L-cysteine in the cytosol. (R)-4'-Phosphopantothenate:L-cysteine ligase (EC 6.3.2.5, 6.3.2.51), encoded by 152331_._31_._peg_._2122.
- NADP + Pantoate ⇌ NADPH + H+ + 2-Dehydropantoate in the cytosol. (R)-Pantoate:NADP+ 2-oxidoreductase (EC 1.1.1.169), encoded by (152331_._31_._peg_._1018 or 152331_._31_._peg_._1273 or 152331_._31_._peg_._784 or 152331_._31_._peg_._851) or (152331_._31_._peg_._1018 or 152331_._31_._peg_._1273 or 152331_._31_._peg_._784 or 152331_._31_._peg_._851).
- H2O + 3-Methyl-2-oxobutanoate + 5-10-Methylenetetrahydrofolate ⇌ Tetrahydrofolate + 2-Dehydropantoate in the cytosol. 5,10-Methylenetetrahydrofolate:3-methyl-2-oxobutanoate hydroxymethyltransferase (EC 2.1.2.11), encoded by 152331_._31_._peg_._575.

Subsystem: Pantothenate and CoA biosynthesis